blankName (saracardoso/Metabolic_Models): Linoleate metabolism
Organism: Homo sapiens
29 reactions and 61 genes.

1. MAR02439, EC 1.13.11.45
   linoleate + O2 => 11-HpODE  (cytosol)
   Evidence: PMID 11686005
   KEGG R05718; MetaNetX MNXR103889

2. MAR02440, EC 1.13.11.12, 1.13.11.33
   linoleate + O2 => 13(S)-HPODE  (cytosol)
   Genes: ALOX15 or ALOX15B
   KEGG R03626; MetaNetX MNXR101097 Closed in the default model.

3. MAR02441, EC 1.11.1.9
   13(S)-HPODE + H+ + NADPH => 13(S)-HODE + H2O + NADP+  (cytosol)
   Genes: GPX7 or PRDX6 or GPX8 or GPX4 or GPX2 or GPX6 or GPX3 or GPX5 or GPX1

4. MAR02442
   13(S)-HPODE + H2O <=> 4-hydroperoxy-2-nonenal + nonanoic acid  (cytosol)
   Evidence: PMID 11408659, 11686005
   MetaNetX MNXR103890

5. MAR02453
   4-hydroperoxy-2-nonenal <=> 4-oxo-2-nonenal + H2O  (cytosol)
   Evidence: PMID 11408659, 11686005
   MetaNetX MNXR103656

6. MAR02451
   1-hydroperoxy-8-carboxyoctyl-3,4-epoxynon-(2E)-enyl-ether <=> 4-oxo-2-nonenal + azelaic acid + 3 H+  (cytosol)
   Evidence: PMID 11686005, 11408659
   MetaNetX MNXR103893

7. MAR02452
   1-hydroperoxy-8-carboxyoctyl-3,4-epoxynon-(2E)-enyl-ether <=> 3,4-epoxynonanal + azelaic acid + H+  (cytosol)
   Evidence: PMID 11686005, 11408659
   MetaNetX MNXR103892

8. MAR02454
   3,4-epoxynonanal <=> 4-hydroxy-2-nonenal  (cytosol)
   Evidence: PMID 11686005, 11408659
   MetaNetX MNXR103891

9. MAR02443
   13(S)-HPODE + ferricytochrome C + H+ <=> 13-oxy-radical-octadecadienoate + ferrocytochrome C + H2O  (cytosol)

10. MAR02445
   12,13-epoxylinoleic acid-radical <=> 13-oxy-radical-octadecadienoate  (cytosol)
   Evidence: PMID 11742529

11. MAR02447
   12,13-epoxy-9-alkoxy-(10E)-octadecenoate + ferricytochrome C + H2O <=> 12,13-epoxy-9-hydroperoxy-(10E)-octadecenoate + ferrocytochrome C + H+  (cytosol)

12. MAR02446
   12,13-epoxy-9-hydroperoxy-(10E)-octadecenoate + monodehydroascorbate <=> 12,13-epoxylinoleic acid-radical + ascorbate + O2  (cytosol)
   Evidence: PMID 11742529

13. MAR02455, EC 1.14.14.1
   H+ + linoleate + NADPH + O2 => 9(10)-EpOME + H2O + NADP+  (cytosol)
   Genes: CYP3A43 or CYP2D6 or CYP3A5 or CYP2C18 or CYP2E1 or CYP2J2 or CYP19A1 or CYP1B1 or CYP2C9 or CYP2C8 or CYP1A1 or CYP1A2 or CYP4B1 or CYP2U1 or CYP3A4 or CYP3A7 or CYP2C19 or CYP2S1 or CYP4F11 or CYP4Z1 or CYP4F12 or CYP4X1 or CYP4F8 or CYP2B6 or CYP2F1 or CYP2A13 or CYP2A7 or CYP2A6
   KEGG R07055; MetaNetX MNXR110765 Closed in the default model.

14. MAR02459, EC 3.3.2.9, 3.3.2.10
   9(10)-EpOME + H2O <=> 9,10-hydroxyoctadec-12(Z)-enoate  (cytosol)
   Genes: EPHX2 or EPHX1
   Evidence: PMID 10933884
   KEGG R07122; MetaNetX MNXR103854

15. MAR02463, EC 2.4.1.17
   10-hydroxy-octadec-(12Z)-enoate-9-beta-D-glucuronide + H+ + UDP <=> 9,10-hydroxyoctadec-12(Z)-enoate + UDP-glucuronate  (cytosol)
   Genes: UGT2B10 or UGT2A3 or UGT2B28 or UGT3A1 or UGT2B4 or UGT1A6 or UGT3A2 or UGT2B7 or UGT2A1 or UGT2B15 or UGT2B17 or UGT2B11 or UGT1A5 or UGT1A9 or UGT1A1 or UGT1A8 or UGT1A10 or UGT1A3 or UGT1A7 or UGT1A4
   Evidence: PMID 10933884

16. MAR02467, EC 2.4.1.17
   12,13-hydroxyoctadec-9(z)-enoate + UDP-glucuronate <=> 12-hydroxy-13-O-D-glucuronoside-octadec-(9Z)-enoate + H+ + UDP  (cytosol)
   Genes: UGT2B10 or UGT2A3 or UGT2B28 or UGT3A1 or UGT2B4 or UGT1A6 or UGT3A2 or UGT2B7 or UGT2A1 or UGT2B15 or UGT2B17 or UGT2B11 or UGT1A5 or UGT1A9 or UGT1A1 or UGT1A8 or UGT1A10 or UGT1A3 or UGT1A7 or UGT1A4
   Evidence: PMID 10933884

17. MAR02469, EC 2.4.1.17
   12,13-hydroxyoctadec-9(z)-enoate + UDP-glucuronate <=> 12-O-D-glucuronoside-13-hydroxyoctadec-(9Z)-enoate + H+ + UDP  (cytosol)
   Genes: UGT2B10 or UGT2A3 or UGT2B28 or UGT3A1 or UGT2B4 or UGT1A6 or UGT3A2 or UGT2B7 or UGT2A1 or UGT2B15 or UGT2B17 or UGT2B11 or UGT1A5 or UGT1A9 or UGT1A1 or UGT1A8 or UGT1A10 or UGT1A3 or UGT1A7 or UGT1A4
   Evidence: PMID 10933884

18. MAR02456, EC 1.14.14.1
   H+ + linoleate + NADPH + O2 => 9(10)-EpOME + H2O + NADP+  (endoplasmic reticulum)
   Genes: CYP3A43 or CYP2D6 or CYP3A5 or CYP2C18 or CYP2E1 or CYP2J2 or CYP19A1 or CYP1B1 or CYP2C9 or CYP2C8 or CYP1A1 or CYP1A2 or CYP4B1 or CYP2U1 or CYP3A4 or CYP3A7 or CYP2C19 or CYP2S1 or CYP4F11 or CYP4Z1 or CYP4F12 or CYP4X1 or CYP4F8 or CYP2B6 or CYP2F1 or CYP2A13 or CYP2A7 or CYP2A6
   KEGG R07055; MetaNetX MNXR110765

19. MAR02460, EC 3.3.2.9, 3.3.2.10
   9(10)-EpOME + H2O <=> 9,10-hydroxyoctadec-12(Z)-enoate  (endoplasmic reticulum)
   Genes: EPHX2 or EPHX1
   Evidence: PMID 10933884
   KEGG R07122; MetaNetX MNXR103854

20. MAR02464, EC 2.4.1.17
   9,10-hydroxyoctadec-12(Z)-enoate + UDP-glucuronate => 10-hydroxy-octadec-(12Z)-enoate-9-beta-D-glucuronide + H+ + UDP  (endoplasmic reticulum)
   Genes: UGT2B10 or UGT2A3 or UGT2B28 or UGT3A1 or UGT2B4 or UGT1A6 or UGT3A2 or UGT2B7 or UGT2A1 or UGT2B15 or UGT2B17 or UGT2B11 or UGT1A5 or UGT1A9 or UGT1A1 or UGT1A8 or UGT1A10 or UGT1A3 or UGT1A7 or UGT1A4
   Evidence: PMID 10933884
   MetaNetX MNXR103859

21. MAR02457, EC 1.14.14.1
   H+ + linoleate + NADPH + O2 => 12(13)-EpOME + H2O + NADP+  (cytosol)
   Genes: CYP3A43 or CYP2D6 or CYP3A5 or CYP2C18 or CYP2E1 or CYP2J2 or CYP19A1 or CYP1B1 or CYP2C9 or CYP2C8 or CYP1A1 or CYP1A2 or CYP4B1 or CYP2U1 or CYP3A4 or CYP3A7 or CYP2C19 or CYP2S1 or CYP4F11 or CYP4Z1 or CYP4F12 or CYP4X1 or CYP4F8 or CYP2B6 or CYP2F1 or CYP2A13 or CYP2A7 or CYP2A6
   KEGG R07056; MetaNetX MNXR110766 Closed in the default model.

22. MAR02465, EC 3.3.2.9, 3.3.2.10
   12(13)-EpOME + H2O <=> 12,13-hydroxyoctadec-9(z)-enoate  (cytosol)
   Genes: EPHX2 or EPHX1
   Evidence: PMID 10933884
   MetaNetX MNXR103853

23. MAR02458, EC 1.14.14.1
   H+ + linoleate + NADPH + O2 => 12(13)-EpOME + H2O + NADP+  (endoplasmic reticulum)
   Genes: CYP3A43 or CYP2D6 or CYP3A5 or CYP2C18 or CYP2E1 or CYP2J2 or CYP19A1 or CYP1B1 or CYP2C9 or CYP2C8 or CYP1A1 or CYP1A2 or CYP4B1 or CYP2U1 or CYP3A4 or CYP3A7 or CYP2C19 or CYP2S1 or CYP4F11 or CYP4Z1 or CYP4F12 or CYP4X1 or CYP4F8 or CYP2B6 or CYP2F1 or CYP2A13 or CYP2A7 or CYP2A6
   KEGG R07056; MetaNetX MNXR110766

24. MAR02466, EC 3.3.2.9, 3.3.2.10
   12(13)-EpOME + H2O <=> 12,13-hydroxyoctadec-9(z)-enoate  (endoplasmic reticulum)
   Genes: EPHX2 or EPHX1
   Evidence: PMID 10933884
   MetaNetX MNXR103853

25. MAR02468, EC 2.4.1.17
   12,13-hydroxyoctadec-9(z)-enoate + UDP-glucuronate => 12-hydroxy-13-O-D-glucuronoside-octadec-(9Z)-enoate + H+ + UDP  (endoplasmic reticulum)
   Genes: UGT2B10 or UGT2A3 or UGT2B28 or UGT3A1 or UGT2B4 or UGT1A6 or UGT3A2 or UGT2B7 or UGT2A1 or UGT2B15 or UGT2B17 or UGT2B11 or UGT1A5 or UGT1A9 or UGT1A1 or UGT1A8 or UGT1A10 or UGT1A3 or UGT1A7 or UGT1A4
   Evidence: PMID 10933884
   MetaNetX MNXR103855

26. MAR02470, EC 2.4.1.17
   12,13-hydroxyoctadec-9(z)-enoate + UDP-glucuronate => 12-O-D-glucuronoside-13-hydroxyoctadec-(9Z)-enoate + H+ + UDP  (endoplasmic reticulum)
   Genes: UGT2B10 or UGT2A3 or UGT2B28 or UGT3A1 or UGT2B4 or UGT1A6 or UGT3A2 or UGT2B7 or UGT2A1 or UGT2B15 or UGT2B17 or UGT2B11 or UGT1A5 or UGT1A9 or UGT1A1 or UGT1A8 or UGT1A10 or UGT1A3 or UGT1A7 or UGT1A4
   Evidence: PMID 10933884
   MetaNetX MNXR103858

27. MAR02449
   12,13-epoxy-9-alkoxy-(10E)-octadecenoate + H2O => 9,10-12,13-diepoxy-octadecanoate + hydroxide  (cytosol)
   Evidence: PMID 11686005, 11408659

28. MAR02450
   9,10-12,13-diepoxy-octadecanoate + O2 => 1-hydroperoxy-8-carboxyoctyl-3,4-epoxynon-(2E)-enyl-ether  (cytosol)
   Evidence: PMID 11686005, 11408659

29. RE3410C, EC 4.2.1.17
   9,10-12,13-diepoxy-octadecanoate => 12,13-epoxy-9-alkoxy-(10E)-octadecenoate + H+  (cytosol)
   Evidence: PMID 11408659, 11686005 Closed in the default model.